1-acyl-sn-glycerol-3-phosphate acyltransferase alpha (gene AGPAT1, UniProt Q99943, HMDBP01581, locus 6p21.3); also called 1-AGP acyltransferase 1, 1-AGPAT 1, 1-acylglycerol-3-phosphate O-acyltransferase 1, LPAAT-alpha, Lysophosphatidic acid acyltransferase alpha, Protein G15 (part 95 of 96)

Organism: Homo sapiens

Pathways:
De Novo Triacylglycerol Biosynthesis TG(i-24:0/a-25:0/10:0) (SMP42943); De Novo Triacylglycerol Biosynthesis TG(i-24:0/a-25:0/12:0) (SMP42944); De Novo Triacylglycerol Biosynthesis TG(i-24:0/a-25:0/13:0) (SMP42945); De Novo Triacylglycerol Biosynthesis TG(i-24:0/a-25:0/14:0) (SMP42946); De Novo Triacylglycerol Biosynthesis TG(i-24:0/a-25:0/15:0) (SMP42947); De Novo Triacylglycerol Biosynthesis TG(i-24:0/a-25:0/16:0) (SMP42948); De Novo Triacylglycerol Biosynthesis TG(i-24:0/a-25:0/17:0) (SMP42949); De Novo Triacylglycerol Biosynthesis TG(i-24:0/a-25:0/18:0) (SMP42950); De Novo Triacylglycerol Biosynthesis TG(i-24:0/a-25:0/19:0) (SMP42951); De Novo Triacylglycerol Biosynthesis TG(i-24:0/a-25:0/20:0) (SMP42952); De Novo Triacylglycerol Biosynthesis TG(i-24:0/a-25:0/21:0) (SMP42953); De Novo Triacylglycerol Biosynthesis TG(i-24:0/a-25:0/22:0) (SMP42954); De Novo Triacylglycerol Biosynthesis TG(i-24:0/a-25:0/8:0) (SMP42955); De Novo Triacylglycerol Biosynthesis TG(i-24:0/a-25:0/a-13:0) (SMP42956); De Novo Triacylglycerol Biosynthesis TG(i-24:0/a-25:0/a-15:0) (SMP42957); De Novo Triacylglycerol Biosynthesis TG(i-24:0/a-25:0/a-17:0) (SMP42958); De Novo Triacylglycerol Biosynthesis TG(i-24:0/a-25:0/a-21:0) (SMP42959); De Novo Triacylglycerol Biosynthesis TG(i-24:0/a-25:0/a-25:0) (SMP42960); De Novo Triacylglycerol Biosynthesis TG(i-24:0/a-25:0/i-12:0) (SMP42961); De Novo Triacylglycerol Biosynthesis TG(i-24:0/a-25:0/i-13:0) (SMP42962); De Novo Triacylglycerol Biosynthesis TG(i-24:0/a-25:0/i-14:0) (SMP42963); De Novo Triacylglycerol Biosynthesis TG(i-24:0/a-25:0/i-15:0) (SMP42964); De Novo Triacylglycerol Biosynthesis TG(i-24:0/a-25:0/i-16:0) (SMP42965); De Novo Triacylglycerol Biosynthesis TG(i-24:0/a-25:0/i-17:0) (SMP42966); De Novo Triacylglycerol Biosynthesis TG(i-24:0/a-25:0/i-18:0) (SMP42967); De Novo Triacylglycerol Biosynthesis TG(i-24:0/a-25:0/i-19:0) (SMP42968); De Novo Triacylglycerol Biosynthesis TG(i-24:0/a-25:0/i-20:0) (SMP42969); De Novo Triacylglycerol Biosynthesis TG(i-24:0/a-25:0/i-21:0) (SMP42970); De Novo Triacylglycerol Biosynthesis TG(i-24:0/a-25:0/i-22:0) (SMP42971); De Novo Triacylglycerol Biosynthesis TG(i-24:0/i-12:0/10:0) (SMP42972); De Novo Triacylglycerol Biosynthesis TG(i-24:0/i-12:0/12:0) (SMP42973); De Novo Triacylglycerol Biosynthesis TG(i-24:0/i-12:0/13:0) (SMP42974); De Novo Triacylglycerol Biosynthesis TG(i-24:0/i-12:0/14:0) (SMP42975); De Novo Triacylglycerol Biosynthesis TG(i-24:0/i-12:0/15:0) (SMP42976); De Novo Triacylglycerol Biosynthesis TG(i-24:0/i-12:0/16:0) (SMP42977); De Novo Triacylglycerol Biosynthesis TG(i-24:0/i-12:0/17:0) (SMP42978); De Novo Triacylglycerol Biosynthesis TG(i-24:0/i-12:0/18:0) (SMP42979); De Novo Triacylglycerol Biosynthesis TG(i-24:0/i-12:0/19:0) (SMP42980); De Novo Triacylglycerol Biosynthesis TG(i-24:0/i-12:0/20:0) (SMP42981); De Novo Triacylglycerol Biosynthesis TG(i-24:0/i-12:0/21:0) (SMP42982); De Novo Triacylglycerol Biosynthesis TG(i-24:0/i-12:0/22:0) (SMP42983); De Novo Triacylglycerol Biosynthesis TG(i-24:0/i-12:0/8:0) (SMP42984); De Novo Triacylglycerol Biosynthesis TG(i-24:0/i-12:0/a-13:0) (SMP42985); De Novo Triacylglycerol Biosynthesis TG(i-24:0/i-12:0/a-15:0) (SMP42986); De Novo Triacylglycerol Biosynthesis TG(i-24:0/i-12:0/a-17:0) (SMP42987); De Novo Triacylglycerol Biosynthesis TG(i-24:0/i-12:0/a-21:0) (SMP42988); De Novo Triacylglycerol Biosynthesis TG(i-24:0/i-12:0/a-25:0) (SMP42989); De Novo Triacylglycerol Biosynthesis TG(i-24:0/i-12:0/i-12:0) (SMP42990); De Novo Triacylglycerol Biosynthesis TG(i-24:0/i-12:0/i-13:0) (SMP42991); De Novo Triacylglycerol Biosynthesis TG(i-24:0/i-12:0/i-14:0) (SMP42992); De Novo Triacylglycerol Biosynthesis TG(i-24:0/i-12:0/i-15:0) (SMP42993); De Novo Triacylglycerol Biosynthesis TG(i-24:0/i-12:0/i-16:0) (SMP42994); De Novo Triacylglycerol Biosynthesis TG(i-24:0/i-12:0/i-17:0) (SMP42995); De Novo Triacylglycerol Biosynthesis TG(i-24:0/i-12:0/i-18:0) (SMP42996); De Novo Triacylglycerol Biosynthesis TG(i-24:0/i-12:0/i-19:0) (SMP42997); De Novo Triacylglycerol Biosynthesis TG(i-24:0/i-12:0/i-20:0) (SMP42998); De Novo Triacylglycerol Biosynthesis TG(i-24:0/i-12:0/i-21:0) (SMP42999); De Novo Triacylglycerol Biosynthesis TG(i-24:0/i-12:0/i-22:0) (SMP43000); De Novo Triacylglycerol Biosynthesis TG(i-24:0/i-13:0/10:0) (SMP43001); De Novo Triacylglycerol Biosynthesis TG(i-24:0/i-13:0/12:0) (SMP43002); De Novo Triacylglycerol Biosynthesis TG(i-24:0/i-13:0/13:0) (SMP43003); De Novo Triacylglycerol Biosynthesis TG(i-24:0/i-13:0/14:0) (SMP43004); De Novo Triacylglycerol Biosynthesis TG(i-24:0/i-13:0/15:0) (SMP43005); De Novo Triacylglycerol Biosynthesis TG(i-24:0/i-13:0/16:0) (SMP43006); De Novo Triacylglycerol Biosynthesis TG(i-24:0/i-13:0/17:0) (SMP43007); De Novo Triacylglycerol Biosynthesis TG(i-24:0/i-13:0/18:0) (SMP43008); De Novo Triacylglycerol Biosynthesis TG(i-24:0/i-13:0/19:0) (SMP43009); De Novo Triacylglycerol Biosynthesis TG(i-24:0/i-13:0/20:0) (SMP43010); De Novo Triacylglycerol Biosynthesis TG(i-24:0/i-13:0/21:0) (SMP43011); De Novo Triacylglycerol Biosynthesis TG(i-24:0/i-13:0/22:0) (SMP43012); De Novo Triacylglycerol Biosynthesis TG(i-24:0/i-13:0/8:0) (SMP43013); De Novo Triacylglycerol Biosynthesis TG(i-24:0/i-13:0/a-13:0) (SMP43014); De Novo Triacylglycerol Biosynthesis TG(i-24:0/i-13:0/a-15:0) (SMP43015); De Novo Triacylglycerol Biosynthesis TG(i-24:0/i-13:0/a-17:0) (SMP43016); De Novo Triacylglycerol Biosynthesis TG(i-24:0/i-13:0/a-21:0) (SMP43017); De Novo Triacylglycerol Biosynthesis TG(i-24:0/i-13:0/a-25:0) (SMP43018); De Novo Triacylglycerol Biosynthesis TG(i-24:0/i-13:0/i-12:0) (SMP43019); De Novo Triacylglycerol Biosynthesis TG(i-24:0/i-13:0/i-13:0) (SMP43020); De Novo Triacylglycerol Biosynthesis TG(i-24:0/i-13:0/i-14:0) (SMP43021); De Novo Triacylglycerol Biosynthesis TG(i-24:0/i-13:0/i-15:0) (SMP43022); De Novo Triacylglycerol Biosynthesis TG(i-24:0/i-13:0/i-16:0) (SMP43023); De Novo Triacylglycerol Biosynthesis TG(i-24:0/i-13:0/i-17:0) (SMP43024); De Novo Triacylglycerol Biosynthesis TG(i-24:0/i-13:0/i-18:0) (SMP43025); De Novo Triacylglycerol Biosynthesis TG(i-24:0/i-13:0/i-19:0) (SMP43026); De Novo Triacylglycerol Biosynthesis TG(i-24:0/i-13:0/i-20:0) (SMP43027); De Novo Triacylglycerol Biosynthesis TG(i-24:0/i-13:0/i-21:0) (SMP43028); De Novo Triacylglycerol Biosynthesis TG(i-24:0/i-13:0/i-22:0) (SMP43029); De Novo Triacylglycerol Biosynthesis TG(i-24:0/i-14:0/10:0) (SMP43030); De Novo Triacylglycerol Biosynthesis TG(i-24:0/i-14:0/12:0) (SMP43031); De Novo Triacylglycerol Biosynthesis TG(i-24:0/i-14:0/13:0) (SMP43032); De Novo Triacylglycerol Biosynthesis TG(i-24:0/i-14:0/14:0) (SMP43033); De Novo Triacylglycerol Biosynthesis TG(i-24:0/i-14:0/15:0) (SMP43034); De Novo Triacylglycerol Biosynthesis TG(i-24:0/i-14:0/16:0) (SMP43035); De Novo Triacylglycerol Biosynthesis TG(i-24:0/i-14:0/17:0) (SMP43036); De Novo Triacylglycerol Biosynthesis TG(i-24:0/i-14:0/18:0) (SMP43037); De Novo Triacylglycerol Biosynthesis TG(i-24:0/i-14:0/19:0) (SMP43038); De Novo Triacylglycerol Biosynthesis TG(i-24:0/i-14:0/20:0) (SMP43039); De Novo Triacylglycerol Biosynthesis TG(i-24:0/i-14:0/21:0) (SMP43040); De Novo Triacylglycerol Biosynthesis TG(i-24:0/i-14:0/22:0) (SMP43041); De Novo Triacylglycerol Biosynthesis TG(i-24:0/i-14:0/8:0) (SMP43042); De Novo Triacylglycerol Biosynthesis TG(i-24:0/i-14:0/a-13:0) (SMP43043); De Novo Triacylglycerol Biosynthesis TG(i-24:0/i-14:0/a-15:0) (SMP43044); De Novo Triacylglycerol Biosynthesis TG(i-24:0/i-14:0/a-17:0) (SMP43045); De Novo Triacylglycerol Biosynthesis TG(i-24:0/i-14:0/a-21:0) (SMP43046); De Novo Triacylglycerol Biosynthesis TG(i-24:0/i-14:0/a-25:0) (SMP43047); De Novo Triacylglycerol Biosynthesis TG(i-24:0/i-14:0/i-12:0) (SMP43048); De Novo Triacylglycerol Biosynthesis TG(i-24:0/i-14:0/i-13:0) (SMP43049); De Novo Triacylglycerol Biosynthesis TG(i-24:0/i-14:0/i-14:0) (SMP43050); De Novo Triacylglycerol Biosynthesis TG(i-24:0/i-14:0/i-15:0) (SMP43051); De Novo Triacylglycerol Biosynthesis TG(i-24:0/i-14:0/i-16:0) (SMP43052); De Novo Triacylglycerol Biosynthesis TG(i-24:0/i-14:0/i-17:0) (SMP43053); De Novo Triacylglycerol Biosynthesis TG(i-24:0/i-14:0/i-18:0) (SMP43054); De Novo Triacylglycerol Biosynthesis TG(i-24:0/i-14:0/i-19:0) (SMP43055); De Novo Triacylglycerol Biosynthesis TG(i-24:0/i-14:0/i-20:0) (SMP43056); De Novo Triacylglycerol Biosynthesis TG(i-24:0/i-14:0/i-21:0) (SMP43057); De Novo Triacylglycerol Biosynthesis TG(i-24:0/i-14:0/i-22:0) (SMP43058); De Novo Triacylglycerol Biosynthesis TG(i-24:0/i-15:0/10:0) (SMP43060); De Novo Triacylglycerol Biosynthesis TG(i-24:0/i-15:0/12:0) (SMP43061); De Novo Triacylglycerol Biosynthesis TG(i-24:0/i-15:0/13:0) (SMP43062); De Novo Triacylglycerol Biosynthesis TG(i-24:0/i-15:0/14:0) (SMP43063); De Novo Triacylglycerol Biosynthesis TG(i-24:0/i-15:0/15:0) (SMP43064); De Novo Triacylglycerol Biosynthesis TG(i-24:0/i-15:0/16:0) (SMP43065); De Novo Triacylglycerol Biosynthesis TG(i-24:0/i-15:0/17:0) (SMP43066); De Novo Triacylglycerol Biosynthesis TG(i-24:0/i-15:0/18:0) (SMP43067); De Novo Triacylglycerol Biosynthesis TG(i-24:0/i-15:0/19:0) (SMP43068); De Novo Triacylglycerol Biosynthesis TG(i-24:0/i-15:0/20:0) (SMP43069); De Novo Triacylglycerol Biosynthesis TG(i-24:0/i-15:0/21:0) (SMP43070); De Novo Triacylglycerol Biosynthesis TG(i-24:0/i-15:0/22:0) (SMP43071); De Novo Triacylglycerol Biosynthesis TG(i-24:0/i-15:0/8:0) (SMP43072); De Novo Triacylglycerol Biosynthesis TG(i-24:0/i-15:0/a-13:0) (SMP43073); De Novo Triacylglycerol Biosynthesis TG(i-24:0/i-15:0/a-15:0) (SMP43074); De Novo Triacylglycerol Biosynthesis TG(i-24:0/i-15:0/a-17:0) (SMP43075); De Novo Triacylglycerol Biosynthesis TG(i-24:0/i-15:0/a-21:0) (SMP43076); De Novo Triacylglycerol Biosynthesis TG(i-24:0/i-15:0/a-25:0) (SMP43077); De Novo Triacylglycerol Biosynthesis TG(i-24:0/i-15:0/i-12:0) (SMP43078); De Novo Triacylglycerol Biosynthesis TG(i-24:0/i-15:0/i-13:0) (SMP43079); De Novo Triacylglycerol Biosynthesis TG(i-24:0/i-15:0/i-14:0) (SMP43080); De Novo Triacylglycerol Biosynthesis TG(i-24:0/i-15:0/i-15:0) (SMP43081); De Novo Triacylglycerol Biosynthesis TG(i-24:0/i-15:0/i-16:0) (SMP43082); De Novo Triacylglycerol Biosynthesis TG(i-24:0/i-15:0/i-17:0) (SMP43083); De Novo Triacylglycerol Biosynthesis TG(i-24:0/i-15:0/i-18:0) (SMP43084); De Novo Triacylglycerol Biosynthesis TG(i-24:0/i-15:0/i-19:0) (SMP43085); De Novo Triacylglycerol Biosynthesis TG(i-24:0/i-15:0/i-20:0) (SMP43086); De Novo Triacylglycerol Biosynthesis TG(i-24:0/i-15:0/i-21:0) (SMP43087); De Novo Triacylglycerol Biosynthesis TG(i-24:0/i-15:0/i-22:0) (SMP43088); De Novo Triacylglycerol Biosynthesis TG(i-24:0/i-16:0/10:0) (SMP43089); De Novo Triacylglycerol Biosynthesis TG(i-24:0/i-16:0/12:0) (SMP43090); De Novo Triacylglycerol Biosynthesis TG(i-24:0/i-16:0/13:0) (SMP43091); De Novo Triacylglycerol Biosynthesis TG(i-24:0/i-16:0/14:0) (SMP43092); De Novo Triacylglycerol Biosynthesis TG(i-24:0/i-16:0/15:0) (SMP43093); De Novo Triacylglycerol Biosynthesis TG(i-24:0/i-16:0/16:0) (SMP43094); De Novo Triacylglycerol Biosynthesis TG(i-24:0/i-16:0/17:0) (SMP43095); De Novo Triacylglycerol Biosynthesis TG(i-24:0/i-16:0/18:0) (SMP43096); De Novo Triacylglycerol Biosynthesis TG(i-24:0/i-16:0/19:0) (SMP43097); De Novo Triacylglycerol Biosynthesis TG(i-24:0/i-16:0/20:0) (SMP43098); De Novo Triacylglycerol Biosynthesis TG(i-24:0/i-16:0/21:0) (SMP43099); De Novo Triacylglycerol Biosynthesis TG(i-24:0/i-16:0/22:0) (SMP43100); De Novo Triacylglycerol Biosynthesis TG(i-24:0/i-16:0/8:0) (SMP43101); De Novo Triacylglycerol Biosynthesis TG(i-24:0/i-16:0/a-13:0) (SMP43102); De Novo Triacylglycerol Biosynthesis TG(i-24:0/i-16:0/a-15:0) (SMP43103); De Novo Triacylglycerol Biosynthesis TG(i-24:0/i-16:0/a-17:0) (SMP43104); De Novo Triacylglycerol Biosynthesis TG(i-24:0/i-16:0/a-21:0) (SMP43105); De Novo Triacylglycerol Biosynthesis TG(i-24:0/i-16:0/a-25:0) (SMP43106); De Novo Triacylglycerol Biosynthesis TG(i-24:0/i-16:0/i-12:0) (SMP43107); De Novo Triacylglycerol Biosynthesis TG(i-24:0/i-16:0/i-13:0) (SMP43108); De Novo Triacylglycerol Biosynthesis TG(i-24:0/i-16:0/i-14:0) (SMP43109); De Novo Triacylglycerol Biosynthesis TG(i-24:0/i-16:0/i-15:0) (SMP43110); De Novo Triacylglycerol Biosynthesis TG(i-24:0/i-16:0/i-16:0) (SMP43111); De Novo Triacylglycerol Biosynthesis TG(i-24:0/i-16:0/i-17:0) (SMP43112); De Novo Triacylglycerol Biosynthesis TG(i-24:0/i-16:0/i-18:0) (SMP43113); De Novo Triacylglycerol Biosynthesis TG(i-24:0/i-16:0/i-19:0) (SMP43114); De Novo Triacylglycerol Biosynthesis TG(i-24:0/i-16:0/i-20:0) (SMP43115); De Novo Triacylglycerol Biosynthesis TG(i-24:0/i-16:0/i-21:0) (SMP43116); De Novo Triacylglycerol Biosynthesis TG(i-24:0/i-16:0/i-22:0) (SMP43117); De Novo Triacylglycerol Biosynthesis TG(i-24:0/i-17:0/10:0) (SMP43118); De Novo Triacylglycerol Biosynthesis TG(i-24:0/i-17:0/12:0) (SMP43119); De Novo Triacylglycerol Biosynthesis TG(i-24:0/i-17:0/13:0) (SMP43120); De Novo Triacylglycerol Biosynthesis TG(i-24:0/i-17:0/14:0) (SMP43121); De Novo Triacylglycerol Biosynthesis TG(i-24:0/i-17:0/15:0) (SMP43122); De Novo Triacylglycerol Biosynthesis TG(i-24:0/i-17:0/16:0) (SMP43123); De Novo Triacylglycerol Biosynthesis TG(i-24:0/i-17:0/17:0) (SMP43124); De Novo Triacylglycerol Biosynthesis TG(i-24:0/i-17:0/18:0) (SMP43125); De Novo Triacylglycerol Biosynthesis TG(i-24:0/i-17:0/19:0) (SMP43126); De Novo Triacylglycerol Biosynthesis TG(i-24:0/i-17:0/20:0) (SMP43127); De Novo Triacylglycerol Biosynthesis TG(i-24:0/i-17:0/21:0) (SMP43128); De Novo Triacylglycerol Biosynthesis TG(i-24:0/i-17:0/22:0) (SMP43129); De Novo Triacylglycerol Biosynthesis TG(i-24:0/i-17:0/8:0) (SMP43130); De Novo Triacylglycerol Biosynthesis TG(i-24:0/i-17:0/a-13:0) (SMP43131); De Novo Triacylglycerol Biosynthesis TG(i-24:0/i-17:0/a-15:0) (SMP43132); De Novo Triacylglycerol Biosynthesis TG(i-24:0/i-17:0/a-17:0) (SMP43133); De Novo Triacylglycerol Biosynthesis TG(i-24:0/i-17:0/a-21:0) (SMP43134); De Novo Triacylglycerol Biosynthesis TG(i-24:0/i-17:0/a-25:0) (SMP43135); De Novo Triacylglycerol Biosynthesis TG(i-24:0/i-17:0/i-12:0) (SMP43136); De Novo Triacylglycerol Biosynthesis TG(i-24:0/i-17:0/i-13:0) (SMP43137); De Novo Triacylglycerol Biosynthesis TG(i-24:0/i-17:0/i-14:0) (SMP43138); De Novo Triacylglycerol Biosynthesis TG(i-24:0/i-17:0/i-15:0) (SMP43139); De Novo Triacylglycerol Biosynthesis TG(i-24:0/i-17:0/i-16:0) (SMP43140); De Novo Triacylglycerol Biosynthesis TG(i-24:0/i-17:0/i-17:0) (SMP43141); De Novo Triacylglycerol Biosynthesis TG(i-24:0/i-17:0/i-18:0) (SMP43142); De Novo Triacylglycerol Biosynthesis TG(i-24:0/i-17:0/i-19:0) (SMP43143); De Novo Triacylglycerol Biosynthesis TG(i-24:0/i-17:0/i-20:0) (SMP43144); De Novo Triacylglycerol Biosynthesis TG(i-24:0/i-17:0/i-21:0) (SMP43145); De Novo Triacylglycerol Biosynthesis TG(i-24:0/i-17:0/i-22:0) (SMP43146); De Novo Triacylglycerol Biosynthesis TG(i-24:0/i-18:0/10:0) (SMP43147); De Novo Triacylglycerol Biosynthesis TG(i-24:0/i-18:0/12:0) (SMP43148); De Novo Triacylglycerol Biosynthesis TG(i-24:0/i-18:0/13:0) (SMP43149); De Novo Triacylglycerol Biosynthesis TG(i-24:0/i-18:0/14:0) (SMP43150); De Novo Triacylglycerol Biosynthesis TG(i-24:0/i-18:0/15:0) (SMP43151); De Novo Triacylglycerol Biosynthesis TG(i-24:0/i-18:0/16:0) (SMP43152); De Novo Triacylglycerol Biosynthesis TG(i-24:0/i-18:0/17:0) (SMP43153); De Novo Triacylglycerol Biosynthesis TG(i-24:0/i-18:0/18:0) (SMP43154); De Novo Triacylglycerol Biosynthesis TG(i-24:0/i-18:0/19:0) (SMP43155); De Novo Triacylglycerol Biosynthesis TG(i-24:0/i-18:0/20:0) (SMP43156); De Novo Triacylglycerol Biosynthesis TG(i-24:0/i-18:0/21:0) (SMP43157); De Novo Triacylglycerol Biosynthesis TG(i-24:0/i-18:0/22:0) (SMP43158); De Novo Triacylglycerol Biosynthesis TG(i-24:0/i-18:0/8:0) (SMP43159); De Novo Triacylglycerol Biosynthesis TG(i-24:0/i-18:0/a-13:0) (SMP43160); De Novo Triacylglycerol Biosynthesis TG(i-24:0/i-18:0/a-15:0) (SMP43161); De Novo Triacylglycerol Biosynthesis TG(i-24:0/i-18:0/a-17:0) (SMP43162); De Novo Triacylglycerol Biosynthesis TG(i-24:0/i-18:0/a-21:0) (SMP43163); De Novo Triacylglycerol Biosynthesis TG(i-24:0/i-18:0/a-25:0) (SMP43164); De Novo Triacylglycerol Biosynthesis TG(i-24:0/i-18:0/i-12:0) (SMP43165); De Novo Triacylglycerol Biosynthesis TG(i-24:0/i-18:0/i-13:0) (SMP43166); De Novo Triacylglycerol Biosynthesis TG(i-24:0/i-18:0/i-14:0) (SMP43167); De Novo Triacylglycerol Biosynthesis TG(i-24:0/i-18:0/i-15:0) (SMP43168); De Novo Triacylglycerol Biosynthesis TG(i-24:0/i-18:0/i-16:0) (SMP43169); De Novo Triacylglycerol Biosynthesis TG(i-24:0/i-18:0/i-17:0) (SMP43170); De Novo Triacylglycerol Biosynthesis TG(i-24:0/i-18:0/i-18:0) (SMP43171); De Novo Triacylglycerol Biosynthesis TG(i-24:0/i-18:0/i-19:0) (SMP43172); De Novo Triacylglycerol Biosynthesis TG(i-24:0/i-18:0/i-20:0) (SMP43173); De Novo Triacylglycerol Biosynthesis TG(i-24:0/i-18:0/i-21:0) (SMP43174); De Novo Triacylglycerol Biosynthesis TG(i-24:0/i-18:0/i-22:0) (SMP43175); De Novo Triacylglycerol Biosynthesis TG(i-24:0/i-19:0/10:0) (SMP43176); De Novo Triacylglycerol Biosynthesis TG(i-24:0/i-19:0/12:0) (SMP43177); De Novo Triacylglycerol Biosynthesis TG(i-24:0/i-19:0/13:0) (SMP43178); De Novo Triacylglycerol Biosynthesis TG(i-24:0/i-19:0/14:0) (SMP43179); De Novo Triacylglycerol Biosynthesis TG(i-24:0/i-19:0/15:0) (SMP43180); De Novo Triacylglycerol Biosynthesis TG(i-24:0/i-19:0/16:0) (SMP43181); De Novo Triacylglycerol Biosynthesis TG(i-24:0/i-19:0/17:0) (SMP43182); De Novo Triacylglycerol Biosynthesis TG(i-24:0/i-19:0/18:0) (SMP43183); De Novo Triacylglycerol Biosynthesis TG(i-24:0/i-19:0/19:0) (SMP43184); De Novo Triacylglycerol Biosynthesis TG(i-24:0/i-19:0/20:0) (SMP43185); De Novo Triacylglycerol Biosynthesis TG(i-24:0/i-19:0/21:0) (SMP43186); De Novo Triacylglycerol Biosynthesis TG(i-24:0/i-19:0/22:0) (SMP43187); De Novo Triacylglycerol Biosynthesis TG(i-24:0/i-19:0/8:0) (SMP43188); De Novo Triacylglycerol Biosynthesis TG(i-24:0/i-19:0/a-13:0) (SMP43189); De Novo Triacylglycerol Biosynthesis TG(i-24:0/i-19:0/a-15:0) (SMP43190); De Novo Triacylglycerol Biosynthesis TG(i-24:0/i-19:0/a-17:0) (SMP43191); De Novo Triacylglycerol Biosynthesis TG(i-24:0/i-19:0/a-21:0) (SMP43192); De Novo Triacylglycerol Biosynthesis TG(i-24:0/i-19:0/a-25:0) (SMP43193); De Novo Triacylglycerol Biosynthesis TG(i-24:0/i-19:0/i-12:0) (SMP43194); De Novo Triacylglycerol Biosynthesis TG(i-24:0/i-19:0/i-13:0) (SMP43195); De Novo Triacylglycerol Biosynthesis TG(i-24:0/i-19:0/i-14:0) (SMP43196); De Novo Triacylglycerol Biosynthesis TG(i-24:0/i-19:0/i-15:0) (SMP43197); De Novo Triacylglycerol Biosynthesis TG(i-24:0/i-19:0/i-16:0) (SMP43198); De Novo Triacylglycerol Biosynthesis TG(i-24:0/i-19:0/i-17:0) (SMP43199); De Novo Triacylglycerol Biosynthesis TG(i-24:0/i-19:0/i-18:0) (SMP43200); De Novo Triacylglycerol Biosynthesis TG(i-24:0/i-19:0/i-19:0) (SMP43201); De Novo Triacylglycerol Biosynthesis TG(i-24:0/i-19:0/i-20:0) (SMP43202); De Novo Triacylglycerol Biosynthesis TG(i-24:0/i-19:0/i-21:0) (SMP43203); De Novo Triacylglycerol Biosynthesis TG(i-24:0/i-19:0/i-22:0) (SMP43204); De Novo Triacylglycerol Biosynthesis TG(i-24:0/i-20:0/10:0) (SMP43205); De Novo Triacylglycerol Biosynthesis TG(i-24:0/i-20:0/12:0) (SMP43206); De Novo Triacylglycerol Biosynthesis TG(i-24:0/i-20:0/13:0) (SMP43207); De Novo Triacylglycerol Biosynthesis TG(i-24:0/i-20:0/14:0) (SMP43208); De Novo Triacylglycerol Biosynthesis TG(i-24:0/i-20:0/15:0) (SMP43209); De Novo Triacylglycerol Biosynthesis TG(i-24:0/i-20:0/16:0) (SMP43210); De Novo Triacylglycerol Biosynthesis TG(i-24:0/i-20:0/17:0) (SMP43211); De Novo Triacylglycerol Biosynthesis TG(i-24:0/i-20:0/18:0) (SMP43212); De Novo Triacylglycerol Biosynthesis TG(i-24:0/i-20:0/19:0) (SMP43213); De Novo Triacylglycerol Biosynthesis TG(i-24:0/i-20:0/20:0) (SMP43214); De Novo Triacylglycerol Biosynthesis TG(i-24:0/i-20:0/21:0) (SMP43215); De Novo Triacylglycerol Biosynthesis TG(i-24:0/i-20:0/22:0) (SMP43216); De Novo Triacylglycerol Biosynthesis TG(i-24:0/i-20:0/8:0) (SMP43217); De Novo Triacylglycerol Biosynthesis TG(i-24:0/i-20:0/a-13:0) (SMP43218); De Novo Triacylglycerol Biosynthesis TG(i-24:0/i-20:0/a-15:0) (SMP43219); De Novo Triacylglycerol Biosynthesis TG(i-24:0/i-20:0/a-17:0) (SMP43220); De Novo Triacylglycerol Biosynthesis TG(i-24:0/i-20:0/a-21:0) (SMP43221); De Novo Triacylglycerol Biosynthesis TG(i-24:0/i-20:0/a-25:0) (SMP43222); De Novo Triacylglycerol Biosynthesis TG(i-24:0/i-20:0/i-12:0) (SMP43223); De Novo Triacylglycerol Biosynthesis TG(i-24:0/i-20:0/i-13:0) (SMP43224); De Novo Triacylglycerol Biosynthesis TG(i-24:0/i-20:0/i-14:0) (SMP43225); De Novo Triacylglycerol Biosynthesis TG(i-24:0/i-20:0/i-15:0) (SMP43226); De Novo Triacylglycerol Biosynthesis TG(i-24:0/i-20:0/i-16:0) (SMP43227); De Novo Triacylglycerol Biosynthesis TG(i-24:0/i-20:0/i-17:0) (SMP43228); De Novo Triacylglycerol Biosynthesis TG(i-24:0/i-20:0/i-18:0) (SMP43229); De Novo Triacylglycerol Biosynthesis TG(i-24:0/i-20:0/i-19:0) (SMP43230); De Novo Triacylglycerol Biosynthesis TG(i-24:0/i-20:0/i-20:0) (SMP43231); De Novo Triacylglycerol Biosynthesis TG(i-24:0/i-20:0/i-21:0) (SMP43232); De Novo Triacylglycerol Biosynthesis TG(i-24:0/i-20:0/i-22:0) (SMP43233); De Novo Triacylglycerol Biosynthesis TG(i-24:0/i-21:0/10:0) (SMP43234); De Novo Triacylglycerol Biosynthesis TG(i-24:0/i-21:0/12:0) (SMP43235); De Novo Triacylglycerol Biosynthesis TG(i-24:0/i-21:0/13:0) (SMP43236); De Novo Triacylglycerol Biosynthesis TG(i-24:0/i-21:0/14:0) (SMP43237); De Novo Triacylglycerol Biosynthesis TG(i-24:0/i-21:0/15:0) (SMP43238); De Novo Triacylglycerol Biosynthesis TG(i-24:0/i-21:0/16:0) (SMP43239); De Novo Triacylglycerol Biosynthesis TG(i-24:0/i-21:0/17:0) (SMP43240); De Novo Triacylglycerol Biosynthesis TG(i-24:0/i-21:0/18:0) (SMP43241); De Novo Triacylglycerol Biosynthesis TG(i-24:0/i-21:0/19:0) (SMP43242); De Novo Triacylglycerol Biosynthesis TG(i-24:0/i-21:0/20:0) (SMP43243); De Novo Triacylglycerol Biosynthesis TG(i-24:0/i-21:0/21:0) (SMP43244); De Novo Triacylglycerol Biosynthesis TG(i-24:0/i-21:0/22:0) (SMP43245); De Novo Triacylglycerol Biosynthesis TG(i-24:0/i-21:0/8:0) (SMP43246); De Novo Triacylglycerol Biosynthesis TG(i-24:0/i-21:0/a-13:0) (SMP43247); De Novo Triacylglycerol Biosynthesis TG(i-24:0/i-21:0/a-15:0) (SMP43248); De Novo Triacylglycerol Biosynthesis TG(i-24:0/i-21:0/a-17:0) (SMP43249); De Novo Triacylglycerol Biosynthesis TG(i-24:0/i-21:0/a-21:0) (SMP43250); De Novo Triacylglycerol Biosynthesis TG(i-24:0/i-21:0/a-25:0) (SMP43251); De Novo Triacylglycerol Biosynthesis TG(i-24:0/i-21:0/i-12:0) (SMP43252); De Novo Triacylglycerol Biosynthesis TG(i-24:0/i-21:0/i-13:0) (SMP43253); De Novo Triacylglycerol Biosynthesis TG(i-24:0/i-21:0/i-14:0) (SMP43254); De Novo Triacylglycerol Biosynthesis TG(i-24:0/i-21:0/i-15:0) (SMP43255); De Novo Triacylglycerol Biosynthesis TG(i-24:0/i-21:0/i-16:0) (SMP43256); De Novo Triacylglycerol Biosynthesis TG(i-24:0/i-21:0/i-17:0) (SMP43257); De Novo Triacylglycerol Biosynthesis TG(i-24:0/i-21:0/i-18:0) (SMP43258); De Novo Triacylglycerol Biosynthesis TG(i-24:0/i-21:0/i-19:0) (SMP43259); De Novo Triacylglycerol Biosynthesis TG(i-24:0/i-21:0/i-20:0) (SMP43260); De Novo Triacylglycerol Biosynthesis TG(i-24:0/i-21:0/i-21:0) (SMP43261); De Novo Triacylglycerol Biosynthesis TG(i-24:0/i-21:0/i-22:0) (SMP43262); De Novo Triacylglycerol Biosynthesis TG(i-24:0/i-22:0/10:0) (SMP43263)